One subsystem of 1349827.3 (emmamglass/reconstructor), a genome-scale metabolic model of Campylobacter jejuni subsp. jejuni M129: 16 reactions and 9 genes.
The model file names no subsystems; reactions are grouped by the subsystem or pathway that their identifiers have in BiGG, VMH, KEGG or MetaCyc, so a group may be only a fragment of its pathway.
Identifiers like cjl:PJ17_03060 are KEGG genes, often of other species, which seem to stand in for this genome's matching genes.

reaction | equation | compartment | EC | gene rule | PMID
(R)-2,3-Dihydroxy-3-methylbutanoate:NADP+ oxidoreductase | NADP + 2,3-Dihydroxy-isovalerate ⇌ NADPH + H+ + 2-Oxo-3-hydroxyisovalerate | cytosol | 1.1.1.86 | cjl:PJ17_03060 | -
(S)-2-Acetolactate methylmutase | (2S)-2-hydroxy-2-methyl-3-oxobutanoate ⇌ 2-Oxo-3-hydroxyisovalerate | cytosol | 1.1.1.86, 5.4.99.3 | cjl:PJ17_03060 | -
(R)-2,3-Dihydroxy-3-methylpentanoate:NADP+ oxidoreductase | 2,3-Dihydroxy-3-methylvalerate + NADP ⇌ NADPH + H+ + (R)-3-Hydroxy-3-methyl-2-oxopentanoate | cytosol | 1.1.1.86 | cjl:PJ17_03060 | -
(S)-2-Aceto-2-hydroxybutanoate:NADP+ oxidoreductase (isomerizing) | 2-Aceto-2-hydroxybutanoate ⇌ (R)-3-Hydroxy-3-methyl-2-oxopentanoate | cytosol | 1.1.1.86, 5.4.99.3 | cjl:PJ17_03060 | -
Dihydroxy-Acid Dehydratase | 2,3-Dihydroxy-3-methylvalerate → H2O + 3MOP | cytosol | 4.2.1.9 | cje:Cj0013 | -
(R)-2-Methylmalate Hydro-Lyase | D-Citramalate ⇌ H2O + Citraconate | cytosol | 4.2.1.35 | cjl:PJ17_09035 or cje:Cj1716c | -
2-methylmaleate hydratase | Citraconate + H2O ⇌ D-erythro-3-Methylmalate | cytosol | - | cjl:PJ17_09035 or cje:Cj1716c | -
(2R,3S)-3-methylmalate:NAD+ oxidoreductase | NAD + D-erythro-3-Methylmalate → NADH + CO2 + 2-Oxobutyrate | cytosol | 1.1.1.85 | cji:CJSA_1627 | -
Acetolactate Synthase | Pyruvate + H+ + 2-Oxobutyrate ⇌ CO2 + 2-Aceto-2-hydroxybutanoate | cytosol | 2.2.1.6 | cje:Cj0575 or cjl:PJ17_02780 | -
Isopropylmalate Isomerase | 3-Isopropylmalate ⇌ H2O + 2-Isopropylmaleate | cytosol | 4.2.1.33 | cjl:PJ17_09035 or cje:Cj1716c | -
Isopropylmalate Isomerase | 2-Isopropylmalate ⇌ 2-Isopropylmaleate + H2O | cytosol | 4.2.1.33 | cjl:PJ17_09035 or cje:Cj1716c | -
(S)-2-acetolactate pyruvate-lyase (carboxylating) | 2 Pyruvate + H+ → CO2 + (2S)-2-hydroxy-2-methyl-3-oxobutanoate | cytosol | 2.2.1.6, 4.1.3.18 | cje:Cj0575 or cjl:PJ17_02780 | -
(R)-2,3-Dihydroxy-3-methylbutanoate:NADP+ oxidoreductase (isomerizing) | (2S)-2-hydroxy-2-methyl-3-oxobutanoate + NADPH + H+ ⇌ (2R)-2,3-dihydroxy-3-methylbutanoate + NADP | cytosol | 1.1.1.86 | cjl:PJ17_03060 | -
(R)-2,3-Dihydroxy-3-methylbutanoate hydro-lyase | (2R)-2,3-dihydroxy-3-methylbutanoate → H2O + 3-Methyl-2-oxobutanoate | cytosol | 4.2.1.9 | cje:Cj0013 | -
2-Isopropylmalate Synthase | H2O + Acetyl-CoA + 3-Methyl-2-oxobutanoate → 2-Isopropylmalate + CoA + H+ | cytosol | 2.3.3.13, 4.1.3.12 | cjj:CJJ81176_0569 or cjl:PJ17_09045 | -
(2R,3S)-3-isopropylmalate:NAD+ oxidoreductase | NAD + 3-Isopropylmalate ⇌ 2-isopropyl-3-oxosuccinate + NADH + H+ | cytosol | 1.1.1.85 | cji:CJSA_1627 | -

Genes: cjj:CJJ81176_0569, cjl:PJ17_09045, cjl:PJ17_03060, cje:Cj0013, cjl:PJ17_09035, cje:Cj1716c, cje:Cj0575, cjl:PJ17_02780, cji:CJSA_1627

Subsystem: Valine, leucine and isoleucine biosynthesis